One subsystem of blankName (saracardoso/Metabolic_Models), a genome-scale metabolic model of Homo sapiens: 27 reactions and 21 genes.

1. MAR01440, EC 1.1.1.34
   2 H+ + HMG-CoA + 2 NADPH => (R)-mevalonate + CoA + 2 NADP+  (cytosol)
   Genes: HMGCR
   Evidence: PMID 10698924, 11108725, 12454262, 3745272, 3883347
   KEGG R02082; MetaNetX MNXR100659, MNXR107304

2. MAR01445, EC 2.7.1.36
   (R)-mevalonate + ATP => (R)-5-phosphomevalonate + ADP + H+  (cytosol)
   Genes: MVK
   Evidence: PMID 1377680, 14730012, 11108725, 11111075, 12121718, 14730012, 17180682, 7904598
   Rhea 17066, 17065; KEGG R02245; MetaNetX MNXR101495, MNXR124220

3. MAR01448, EC 2.7.4.2
   (R)-5-diphosphomevalonate + ADP <=> (R)-5-phosphomevalonate + ATP  (cytosol)
   Genes: PMVK
   Evidence: PMID 16519518, 14729858, 10191291, 11108725, 12121718, 14729858, 17180682, 8663599
   Rhea 16344, 16341; KEGG R03245; MetaNetX MNXR103043, MNXR124726

4. MAR01454, EC 5.3.3.2
   isopentenyl-pPP => dimethylallyl-PP  (cytosol)
   Genes: IDI1 or IDI2
   Evidence: PMID 8806705, 11108725, 12121718, 17180682, 8806705
   KEGG R01123; MetaNetX MNXR100796

5. MAR01465, EC 2.5.1.21
   PPi + presqualene-PP <=> 2 farnesyl-PP  (cytosol)
   Genes: FDFT1
   Evidence: PMID 10896663, 11108725, 1527001, 17180682, 7864626, 8509416
   KEGG R00702; MetaNetX MNXR103264

6. MAR01467, EC 2.5.1.21
   H+ + NADPH + presqualene-PP => NADP+ + PPi + squalene  (cytosol)
   Genes: FDFT1
   Evidence: PMID 10896663, 10449533, 1527001, 7864626, 8509416
   KEGG R02872; MetaNetX MNXR104539

7. MAR01470, EC 1.14.13.132
   H+ + NADPH + O2 + squalene => H2O + NADP+ + squalene 2,3-oxide  (cytosol)
   Genes: SQLE
   Evidence: PMID 10666321, 10484604, 10666321, 11108725, 7946524, 8993542
   KEGG R02874; MetaNetX MNXR104447

8. MAR01473, EC 5.4.99.7
   squalene 2,3-oxide => lanosterol  (cytosol)
   Genes: LSS
   Evidence: PMID 8593458, 5918048, 10484604, 11108725, 7639730, 7946524, 8993542
   KEGG R03199; MetaNetX MNXR101117, MNXR124219

9. MAR01477, EC 1.14.13.70
   H+ + lanosterol + NADPH + O2 => 4,4-dimethyl-14alpha-hydroxymethyl-5alpha-cholesta-8,24-dien-3beta-ol + H2O + NADP+  (cytosol)
   Genes: CYP51A1 Closed in the default model.

10. MAR01478, EC 1.14.13.70
   4,4-dimethyl-14alpha-hydroxymethyl-5alpha-cholesta-8,24-dien-3beta-ol + H+ + NADPH + O2 => 4,4-dimethyl-14alpha-formyl-5alpha-cholesta-8,24-dien-3beta-ol + 2 H2O + NADP+  (cytosol)
   Genes: CYP51A1 Closed in the default model.

11. MAR01479, EC 1.14.13.70
   4,4-dimethyl-14alpha-formyl-5alpha-cholesta-8,24-dien-3beta-ol + NADPH + O2 => 4,4-dimethyl-5alpha-cholesta-8,14,24-trien-3beta-ol + formate + H2O + NADP+  (cytosol)
   Genes: CYP51A1
   Evidence: PMID 11111101
   KEGG R05640 Closed in the default model.

12. MAR01484, EC 1.3.1.70
   4,4-dimethyl-5alpha-cholesta-8,14,24-trien-3beta-ol + H+ + NADPH => 14-demethyllanosterol + NADP+  (cytosol)
   Genes: LBR or TM7SF2
   Evidence: PMID 16784888, 11969204, 7946524
   KEGG R05639; MetaNetX MNXR109728, MNXR124241

13. MAR01490, EC 1.14.13.72
   14-demethyllanosterol + H+ + NADPH + O2 => 4alpha-hydroxymethyl-4beta-methyl-5alpha-cholesta-8,24-dien-3beta-ol + H2O + NADP+  (cytosol)
   Genes: MSMO1 or FAXDC2
   KEGG R07509

14. MAR01493, EC 1.14.13.72
   4alpha-hydroxymethyl-4beta-methyl-5alpha-cholesta-8,24-dien-3beta-ol + H+ + NADPH + O2 => 4alpha-formyl-4beta-methyl-5alpha-cholesta-8,24-dien-3beta-ol + 2 H2O + NADP+  (cytosol)
   Genes: MSMO1 or FAXDC2

15. MAR01494, EC 1.14.13.72
   4alpha-formyl-4beta-methyl-5alpha-cholesta-8,24-dien-3beta-ol + H+ + NADPH + O2 => 4alpha-carboxy-4beta-methyl-5alpha-cholesta-8,24-dien-3beta-ol + H2O + NADP+  (cytosol)
   Genes: MSMO1 or FAXDC2

16. MAR01495, EC 1.1.1.170
   4alpha-carboxy-4beta-methyl-5alpha-cholesta-8,24-dien-3beta-ol + NADP+ => 3-keto-4-methylzymosterol + CO2 + H+ + NADPH  (cytosol)
   Genes: NSDHL or MAGEA2B or MAGEA2
   Evidence: PMID 10369263, 11969204, 12837764, 14506130, 7946524
   KEGG R07494; MetaNetX MNXR111122 Closed in the default model.

17. MAR01500, EC 1.1.1.270
   3-keto-4-methylzymosterol + 3 H+ + NADP+ <=> 4alpha-methylzymosterol + NADPH  (cytosol)
   Genes: HSD17B7
   Evidence: PMID 11969204, 10544267, 12732193, 12829805
   KEGG R07495; MetaNetX MNXR111123, MNXR124772

18. MAR01502, EC 1.14.13.72
   4alpha-methylzymosterol + H+ + NADPH + O2 => 4alpha-hydroxymethyl-5alpha-cholesta-8,24-dien-3beta-ol + H2O + NADP+  (cytosol)
   Genes: MSMO1 or FAXDC2

19. MAR01503, EC 1.14.13.72
   4alpha-hydroxymethyl-5alpha-cholesta-8,24-dien-3beta-ol + H+ + NADPH + O2 => 4alpha-formyl-5alpha-cholesta-8,24-dien-3beta-ol + 2 H2O + NADP+  (cytosol)
   Genes: MSMO1 or FAXDC2

20. MAR01504, EC 1.14.13.72
   4alpha-formyl-5alpha-cholesta-8,24-dien-3beta-ol + H+ + NADPH + O2 => 4alpha-carboxy-5alpha-cholesta-8,24-dien-3beta-ol + H2O + NADP+  (cytosol)
   Genes: MSMO1 or FAXDC2

21. MAR01505, EC 1.1.1.170
   4alpha-carboxy-5alpha-cholesta-8,24-dien-3beta-ol + NADP+ => 5alpha-cholesta-8,24-dien-3-one + CO2 + H+ + NADPH  (cytosol)
   Genes: NSDHL
   Evidence: PMID 14506130
   MetaNetX MNXR124242

22. MAR01509, EC 1.1.1.270
   5alpha-cholesta-8,24-dien-3-one + H+ + NADPH => NADP+ + zymosterol  (cytosol)
   Genes: HSD17B7
   Evidence: PMID 11969204
   MetaNetX MNXR124771

23. MAR01512, EC 5.3.3.5
   zymosterol => 5alpha-cholesta-7,24-dien-3beta-ol  (cytosol)
   Genes: EBP
   Evidence: PMID 10391218, 10391219, 12133002, 2422166, 7946524
   KEGG R04804; MetaNetX MNXR109128, MNXR96689

24. MAR01516, EC 1.14.21.6
   5alpha-cholesta-7,24-dien-3beta-ol + H+ + NADPH + O2 => 7-dehydrodesmosterol + 2 H2O + NADP+  (cytosol)
   Genes: SC5D
   Evidence: PMID 12189593, 12812989, 11969204
   KEGG R04667; MetaNetX MNXR101244, MNXR109034

25. MAR01519, EC 1.3.1.21
   7-dehydrodesmosterol + H+ + NADPH => desmosterol + NADP+  (cytosol)
   Genes: DHCR7
   Evidence: PMID 9465114, 15670717, 9465114, 11111101
   KEGG R03724; MetaNetX MNXR124776, MNXR97383

26. MAR01526, EC 1.3.1.72
   desmosterol + H+ + NADPH => cholesterol + NADP+  (cytosol)
   Genes: DHCR24
   Evidence: PMID 11519011, 15670717, 7946524, 9465114
   KEGG R01457; MetaNetX MNXR107005, MNXR124245

27. MAR01496, EC 1.1.1.170
   4alpha-carboxy-4beta-methyl-5alpha-cholesta-8,24-dien-3beta-ol + NAD+ => 3-keto-4-methylzymosterol + CO2 + H+ + NADH  (cytosol)
   Genes: NSDHL
   Evidence: PMID 14506130, 10369263, 11969204, 12837764, 14506130, 7946524
   MetaNetX MNXR124238

Subsystem: Cholesterol biosynthesis 1 (Bloch pathway)